1263002.0 (lanl/friendlyNets): Tryptophan metabolism
Organism: Firmicutes bacterium CAG:124
3 reactions and 2 genes.
The model file names no subsystems; reactions are grouped by the subsystem or pathway that their identifiers have in BiGG, VMH, KEGG or MetaCyc, so a group may be only a fragment of its pathway.

- L-Tryptophan + H2O => indol + NH3 + Pyruvate in the cytosol. L-tryptophan indole-lyase (deaminating; pyruvate-forming) (EC 4.1.99.1), encoded by CCY40870.1.
- Indole-3-acetamide + H2O => Indoleacetate + NH3 in the cytosol. Indole-3-acetamide amidohydrolase (EC 3.5.1.4), encoded by CCY40258.1.
- 2-Amino-3-carboxymuconate semialdehyde => Quinolinate + H2O in the cytosol. rxn02989, no gene assigned.